One subsystem of blankName (QuantitativeBiology/ai-hackathon-humangem), a genome-scale metabolic model of Homo sapiens: 11 reactions and 15 genes.

- globotriaosylceramide + UDP-N-acetyl-D-galactosamine → globoside + H+ + UDP in the lysosome. MAR00806 (EC 2.4.1.79), encoded by B3GALNT1.
- LacCer pool + UDP-galactose → globotriaosylceramide + H+ + UDP in the cytosol. MAR00801 (EC 2.4.1.228), encoded by A4GALT.
- globotriaosylceramide + H2O → galactose + LacCer pool in the cytosol. MAR00803 (EC 3.2.1.22), encoded by GLA.
- globotriaosylceramide + UDP-N-acetyl-D-galactosamine → globoside + H+ + UDP in the cytosol. MAR00805 (EC 2.4.1.79), encoded by B3GALNT1.
- globoside + H2O → globotriaosylceramide + N-acetylgalactosamine in the cytosol. MAR00807 (EC 3.2.1.52), encoded by HEXB or HEXD or HEXA.
- globoside + UDP-galactose → galactosylgloboside + H+ + UDP in the cytosol. MAR00809 (EC 2.4.1.-), encoded by B3GALT5.
- CMP-N-acetylneuraminate + galactosylgloboside → CMP + monosialylgalactosylgloboside in the cytosol. MAR00812 (EC 2.4.99.4), encoded by ST3GAL1 or ST3GAL4 or ST3GAL2.
- monosialylgalactosylgloboside + UDP-N-acetyl-D-galactosamine → H+ + UDP + V3(NeuAc)2-Gb5Cer in the cytosol. MAR00814 (EC 2.4.99.8), encoded by ST8SIA1.
- galactosylgloboside + GDP-L-fucose → GDP + globo-H + H+ in the cytosol. MAR00813 (EC 2.4.1.69), encoded by FUT1 or FUT2.
- globoside + UDP-N-acetyl-D-galactosamine → H+ + IV3GalNAca-Gb4Cer + UDP in the cytosol. MAR00810 (EC 2.4.1.88), encoded by GBGT1.
- H2O + IV3GalNAca-Gb4Cer → globoside + N-acetylgalactosamine in the cytosol. MAR00811 (EC 3.2.1.49), encoded by NAGA.

Subsystem: Glycosphingolipid biosynthesis-globo series